A KEGG organism pathway
Organism: Riemerella anatipestifer RA-GD (Prokaryotes > Bacteria > Bacteroidota > Riemerella)
Projected from a reference pathway through KEGG orthologs, so not all of it need apply to this organism.

Genes:
  RIA_0681: DNA-directed RNA polymerase, beta subunit/140 kD subunit [K03043; EC 2.7.7.6]
  RIA_0680: DNA-directed RNA polymerase, beta' subunit/160 kD subunit [K03046; EC 2.7.7.6]
  RIA_1359: DNA-directed RNA polymerase, alpha subunit/40 kD subunit [K03040; EC 2.7.7.6]

Name of this pathway: RNA polymerase - Riemerella anatipestifer RA-GD
KEGG pathway rar03020
Class: Genetic Information Processing > Transcription
